One subsystem of E. coli iJR904 (bioasp/meneco-pp), a genome-scale metabolic model of an organism or community that the file does not name: 38 reactions.
The model file names no subsystems; reactions are grouped by the subsystem or pathway that their identifiers have in BiGG, VMH, KEGG or MetaCyc, so a group may be only a fragment of its pathway.

- ADP C10H12N5O10P2 [cytosol] + Phosphate [cytosol] + 4 H+ [periplasm] ⇌ ATP C10H12N5O13P3 [cytosol] + 3 H+ [cytosol] + H2O [cytosol]. ATP synthase (four protons for one ATP) (periplasm) (EC 3.6.3.14), no gene assigned.
- Gamma-butyrobetainyl-CoA + L-Carnitine ⇌ Gamma-butyrobetaine + L-Carnitinyl-CoA in the cytosol. Gamma-butyrobetainyl-CoA: carnitine CoA transferase (EC 2.8.3.21), no gene assigned.
- L-Carnitinyl-CoA ⇌ D-carnitinyl-CoA in the cytosol. Carnitine-CoA racemase (EC 5.1.1), no gene assigned.
- L-Carnitine + Crotonobetainyl-CoA ⇌ Crotonobetaine + L-Carnitinyl-CoA in the cytosol. Crotonobetainyl-CoA: carnitine CoA transferase (EC 2.8.3.21), no gene assigned.
- L-Carnitinyl-CoA ⇌ H2O + Crotonobetainyl-CoA in the cytosol. Carnityl-CoA dehydratse (EC 4.2.1.149), no gene assigned.
- ATP C10H12N5O13P3 + CoA + L-Carnitine → ADP C10H12N5O10P2 + L-Carnitinyl-CoA + Phosphate in the cytosol. Carnitine-CoA Ligase, no gene assigned.
- ATP C10H12N5O13P3 + CoA + crn-D → ADP C10H12N5O10P2 + Phosphate + D-carnitinyl-CoA in the cytosol. D-Carnitine-CoA Ligase, no gene assigned.
- 2 H+ [cytosol] + 0.5 O2 [cytosol] + Ubiquinol-8 [cytosol] → H2O [cytosol] + 2 H+ [periplasm] + Ubiquinone-8 [cytosol]. Cytochrome oxidase bd (ubiquinol-8: 2 protons) (periplasm), no gene assigned.
- 4 H+ [cytosol] + 0.5 O2 [cytosol] + Ubiquinol-8 [cytosol] → H2O [cytosol] + 4 H+ [periplasm] + Ubiquinone-8 [cytosol]. Cytochrome oxidase bo3 (ubiquinol-8: 4 protons) (periplasm), no gene assigned.
- 2 H+ [cytosol] + Ubiquinone-8 [cytosol] + Formate [periplasm] → CO2 [periplasm] + H+ [periplasm] + Ubiquinol-8 [cytosol]. Formate dehydrogenase (quinone-8) (periplasm), no gene assigned.
- Glycerol 3-phosphate + Ubiquinone-8 → Dihydroxyacetone phosphate + Ubiquinol-8 in the cytosol. Glycerol-3-phosphate dehydrogenase (ubiquinone-8), no gene assigned.
- Ubiquinone-8 [cytosol] + glc-D [periplasm] + H2O [periplasm] → D-Gluconate [periplasm] + H+ [periplasm] + Ubiquinol-8 [cytosol]. Glucose dehydrogenase (ubiquinone-8 as acceptor) (periplasm), no gene assigned.
- 2 H+ [cytosol] + Hydrogen [cytosol] + Ubiquinone-8 [cytosol] → 2 H+ [periplasm] + Ubiquinol-8 [cytosol]. Hydrogenase (ubiquinone-8: 2 protons) (periplasm), no gene assigned.
- lac-D + Ubiquinone-8 → Pyruvate + Ubiquinol-8 in the cytosol. D-lactate dehydrogenase, no gene assigned.
- H2O + Pyruvate + Ubiquinone-8 → CO2 + Acetate + Ubiquinol-8 in the cytosol. Pyruvate oxidase, no gene assigned.
- 4 H+ [cytosol] + NADH [cytosol] + Ubiquinone-8 [cytosol] → NAD+ [cytosol] + 3 H+ [periplasm] + Ubiquinol-8 [cytosol]. NADH dehydrogenase (ubiquinone-8 & 3 protons) (periplasm) (EC 1.6.5.3), no gene assigned.
- H+ + NADH + Ubiquinone-8 → NAD+ + Ubiquinol-8 in the cytosol. NADH dehydrogenase (ubiquinone-8 ), no gene assigned.
- H+ + NADPH + Ubiquinone-8 → NADP+ + Ubiquinol-8 in the cytosol. NADPH Quinone Reductase (Ubiquinone-8), no gene assigned.
- NAD+ + NADPH → NADP+ + NADH in the cytosol. NAD transhydrogenase (EC 1.6.1.1, 1.6.1.2, 1.6.1.3), no gene assigned.
- 2 H+ [cytosol] + Nitrate [cytosol] + Ubiquinol-8 [cytosol] → Nitrite [cytosol] + H2O [cytosol] + 2 H+ [periplasm] + Ubiquinone-8 [cytosol]. Nitrate reductase (Ubiquinol-8) (periplasm), no gene assigned.
- 5 H+ + 3 NADH + Nitrite → 2 H2O + Ammonium + 3 NAD+ in the cytosol. Nitrite Reductase (NADH) (EC 1.7.1.15, 1.7.1.4), no gene assigned.
- Ubiquinone-8 + Succinate → Fumarate + Ubiquinol-8 in the cytosol. Succinate dehydrogenase (irreversible), no gene assigned.
- NADH [cytosol] + NADP+ [cytosol] + 2 H+ [periplasm] → 2 H+ [cytosol] + NADPH [cytosol] + NAD+ [cytosol]. NAD(P) transhydrogenase (periplasm) (EC 1.6.1.1), no gene assigned.
- H+ + NADPH + Oxidized thioredoxin → NADP+ + Reduced thioredoxin in the cytosol. Thioredoxin reductase (NADPH) (EC 1.6.4.5, 1.8.1.9), no gene assigned.
- 2 H+ [cytosol] + Menaquinol 8 [cytosol] + 0.5 O2 [cytosol] → Menaquinone 8 [cytosol] + H2O [cytosol] + 2 H+ [periplasm]. Cytochrome oxidase bd (menaquinol-8: 2 protons) (periplasm), no gene assigned.
- Glycerol 3-phosphate + Menaquinone 8 → Menaquinol 8 + Dihydroxyacetone phosphate in the cytosol. Glycerol-3-phosphate dehydrogenase (menaquinone-8), no gene assigned.
- Dimethyl sulfoxide + Menaquinol 8 → Dimethyl sulfide + Menaquinone 8 + H2O in the cytosol. Dimethyl sulfoxide reductase (Menaquinol 8), no gene assigned.
- 2 H+ [cytosol] + Hydrogen [cytosol] + Menaquinone 8 [cytosol] → Menaquinol 8 [cytosol] + 2 H+ [periplasm]. Hydrogenase (menaquinone8: 2 protons) (periplasm), no gene assigned.
- Menaquinol 8 [cytosol] + Dimethyl sulfoxide [periplasm] → Dimethyl sulfide [periplasm] + Menaquinone 8 [cytosol] + H2O [periplasm]. Dimethyl sulfoxide reductase (Menaquinol 8) (periplasm), no gene assigned.
- H+ + Menaquinone 8 + NADH → Menaquinol 8 + NAD+ in the cytosol. NADH dehydrogenase (menaquinone-8 & 0 protons), no gene assigned.
- Menaquinol 8 + 2 O2 → 2 H+ + Menaquinone 8 + 2 Superoxide anion in the cytosol. Quinol monooxygenase (menaquinol 8), no gene assigned.
- 4 H+ [cytosol] + Menaquinone 8 [cytosol] + NADH [cytosol] → Menaquinol 8 [cytosol] + NAD+ [cytosol] + 3 H+ [periplasm]. NADH dehydrogenase (menaquinone-8 & 3 protons) (periplasm) (EC 1.6.5.3), no gene assigned.
- H+ + Menaquinol 8 + Trimethylamine N-oxide → Menaquinone 8 + H2O + Trimethylamine in the cytosol. Trimethylamine N-oxide reductase (menaquinol 8), no gene assigned.
- Menaquinol 8 [cytosol] + H+ [periplasm] + Trimethylamine N-oxide [periplasm] → Menaquinone 8 [cytosol] + Trimethylamine [periplasm] + H2O [periplasm]. Trimethylamine N-oxide reductase (menaquinol 8) (periplasm), no gene assigned.
- 2-Demethylmenaquinol 8 [cytosol] + Dimethyl sulfoxide [periplasm] → Dimethyl sulfide [periplasm] + 2-Demethylmenaquinone 8 [cytosol] + H2O [periplasm]. Dimethyl sulfoxide reductase (Demethylmenaquinol 8) (periplasm), no gene assigned.
- 2-Demethylmenaquinone 8 [cytosol] + 4 H+ [cytosol] + NADH [cytosol] → 2-Demethylmenaquinol 8 [cytosol] + NAD+ [cytosol] + 3 H+ [periplasm]. NADH dehydrogenase (demethylmenaquinone-8 & 3 protons) (periplasm) (EC 1.6.5.3), no gene assigned.
- 2-Demethylmenaquinol 8 + H+ + Trimethylamine N-oxide → H2O + Trimethylamine + 2-Demethylmenaquinone 8 in the cytosol. Trimethylamine N-oxide reductase (demethylmenaquinol 8), no gene assigned.
- 2-Demethylmenaquinone 8 + H+ + NADH → 2-Demethylmenaquinol 8 + NAD+ in the cytosol. NADH dehydrogenase (demethylmenaquinone-8 & 0 protons), no gene assigned.

Subsystem: Oxidative Phosphorylation